KBase model GCF_000178975.2: genome-scale metabolic model of Granulicella tundricola MP5ACTX9

The model has 1103 reactions, 1019 metabolites and 759 genes. Metabolites by compartment: cytosol 949, extracellular space 70.
The model file names no subsystems; reactions are grouped by the subsystem or pathway that their identifiers have in BiGG, VMH, KEGG or MetaCyc, so a group may be only a fragment of its pathway.

Subsystems (reactions, genes):
- Reactions with no subsystem: 205, 221
- Exchange and demand reactions: 72, 0
- Pyrimidine metabolism: 59, 29
- Glycerophospholipid metabolism: 56, 16
- Purine metabolism: 52, 40
- Transport: 48, 37
- Porphyrin and chlorophyll metabolism: 35, 24
- Fatty acid biosynthesis: 29, 33
- Arginine and proline metabolism: 24, 18
- Glycine, serine and threonine metabolism: 21, 28
- Glycolysis / Gluconeogenesis: 19, 26
- Phenylalanine, tyrosine and tryptophan biosynthesis: 19, 17
- Valine, leucine and isoleucine degradation: 18, 10
- Lipopolysaccharide biosynthesis: 18, 13
- Fatty acid elongation: 17, 5
- Folate biosynthesis: 16, 9
- Transport, Inner Membrane: 15, 11
- Pentose phosphate pathway: 15, 19
- Pentose and glucuronate interconversions: 14, 11
- Alanine, aspartate and glutamate metabolism: 14, 16
- Nicotinate and nicotinamide metabolism: 14, 11
- Cysteine and methionine metabolism: 13, 15
- Starch and sucrose metabolism: 12, 20
- Histidine metabolism: 12, 10
- Terpenoid backbone biosynthesis: 12, 8
- Pantothenate and CoA biosynthesis: 11, 9
- Galactose metabolism: 11, 12
- Ubiquinone and other terpenoid-quinone biosynthesis: 11, 5
- Lipopolysaccharide Biosynthesis / Recycling: 10, 0
- Riboflavin metabolism: 9, 8
- Amino sugar and nucleotide sugar metabolism: 9, 16
- Citrate cycle (TCA cycle): 9, 9
- Oxidative Phosphorylation: 8, 8
- Propanoate metabolism: 8, 7
- Valine, leucine and isoleucine biosynthesis: 8, 6
- Lysine biosynthesis: 8, 5
- Peptidoglycan biosynthesis: 7, 4
- Streptomycin biosynthesis: 7, 14
- One carbon pool by folate: 7, 4
- Inorganic Ion Transport and Metabolism: 6, 22
- Alternate Carbon Metabolism: 6, 11
- beta-Alanine metabolism: 5, 4
- Vitamin B6 metabolism: 5, 8
- Thiamine metabolism: 5, 5
- Fructose and mannose metabolism: 5, 8
- Glyoxylate and dicarboxylate metabolism: 5, 11
- Cofactor and Prosthetic Group Biosynthesis: 5, 6
- Phenylalanine metabolism: 4, 6
- Pyruvate metabolism: 4, 4
- Lysine degradation: 3, 4
- Carotenoid biosynthesis: 3, 2
- Nitrogen metabolism: 3, 5
- Inositol phosphate metabolism: 3, 2
- Fatty Acid Degradation: 3, 5
- Carbon fixation in photosynthetic organisms: 3, 4
- Sulfur metabolism: 3, 3
- D-Glutamine and D-glutamate metabolism: 3, 3
- Glutathione metabolism: 3, 11
- Synthesis and degradation of ketone bodies: 3, 4
- Glycerolipid metabolism: 3, 6
- Cysteine Metabolism: 2, 3
- glycerol-3-phosphate to cytochrome bo oxidase electron transfer: 2, 1
- Lipid A-core biosynthesis (E. coli K-12): 2, 3
- Transport, extracellular: 2, 1
- Transport, Vacuolar: 2, 1
- Methane metabolism: 2, 2
- superpathway of chorismate metabolism: 2, 1
- Citric Acid Cycle: 2, 3
- adenosylcobalamin biosynthesis II (aerobic): 2, 2
- D-Alanine metabolism: 2, 1
- aerobic respiration I (cytochrome c): 2, 4
- long-chain fatty acid activation: 2, 1
- Valine, leucine, and isoleucine metabolism: 2, 2
- superpathway of (Kdo)2-lipid A biosynthesis: 1, 1
- (aminomethyl)phosphonate degradation: 1, 1
- Taurine and hypotaurine metabolism: 1, 2
- Amino acids and related molecules: 1, 1
- Purine and Pyrimidine Biosynthesis: 1, 1
- poly(ribitol phosphate) wall teichoic acid biosynthesis I (B. subtilis): 1, 2
- Cyanoamino acid metabolism: 1, 1
- Vitamin B12 metabolism: 1, 1
- Tryptophan metabolism: 1, 1
- glycerol degradation I: 1, 1
- Teichoic acid biosynthesis: 1, 1
- superpathway of phospholipid biosynthesis I (bacteria): 1, 2
- Peptidoglycan Metabolism: 1, 1
- Ascorbate and aldarate metabolism: 1, 1
- Naphthalene degradation: 1, 1
- superoxide radicals degradation: 1, 2
- choline-O-sulfate degradation: 1, 1
- Oxidoreduction of electron transfer metabolites: 1, 14
- rubber biosynthesis: 1, 1
- heterolactic fermentation: 1, 1
- ATP biosynthesis: 1, 9
- Butanoate metabolism: 1, 1
- ophiobolin F biosynthesis: 1, 1
- Quinone Biosynthesis: 1, 1
- pyruvate to cytochrome bo oxidase electron transfer: 1, 1
- Carbon fixation pathways in prokaryotes: 1, 3
- superpathway of cytosolic glycolysis (plants), pyruvate dehydrogenase and TCA cycle: 1, 1
- Channel-type facilitator: 1, 1
- Biosynthesis of siderophore group nonribosomal peptides: 1, 1
- Nucleotide Metabolism: 1, 1
- arsenic detoxification (mammals): 1, 1
- superpathway of histidine, purine, and pyrimidine biosynthesis: 1, 1
- Biotin metabolism: 1, 1
- pyruvate fermentation to ethanol II: 1, 1
- pentose phosphate pathway (oxidative branch) I: 1, 2
- Fatty acid activation: 1, 1
- Toluene degradation: 1, 0
- L-lysine biosynthesis I: 1, 0
- Fatty acid synthesis: 1, 0
- Threonine and Lysine Metabolism: 1, 0
- Lipids: 1, 0
- 1,3-propanediol biosynthesis (engineered): 1, 0

Biomass reaction GramNegativeBiomass auto biomass: 35.5403 H2O + 40.1102 ATP + 0.00309647 NAD + 0.00309647 NADP + 0.00309647 CoA + 0.00309647 FAD + 0.00309647 Pyridoxal phosphate + 0.00309647 S-Adenosyl-L-methionine + 0.219088 L-Glutamate + 0.00309647 Heme + 0.00309647 Mn2+ + 0.50987 Glycine + 0.00309647 Zn2+ + 0.427934 L-Alanine + 0.135407 GTP + 0.285438 L-Lysine + 0.200831 L-Aspartate + 0.00309647 GSH + 0.00309647 Sulfate + 0.246697 L-Arginine + 0.0841036 CTP + 0.219088 L-Glutamine + 0.179456 L-Serine + 0.00309647 TPP + 0.00309647 Cu2+ + 0.127801 L-Methionine + 0.0908319 UTP + 0.00309647 Ca2+ + 0.0472019 L-Tryptophan + 0.154519 L-Phenylalanine + 0.120677 L-Tyrosine + 0.0761465 L-Cysteine + 0.00309647 Tetrahydrofolate + 0.00309647 Cl- + 0.375389 L-Leucine + 0.0128152 dATP + 0.00309647 Putrescine + 0.0792636 L-Histidine + 0.184355 L-Proline + 0.200831 L-Asparagine + 0.00309647 Co2+ + 0.352233 L-Valine + 0.211073 L-Threonine + 0.00309647 Calomide + 0.00309647 10-Formyltetrahydrofolate + 0.00309647 K+ + 0.00309647 Riboflavin + 0.0192228 dGTP + 0.00309647 Mg + 0.00309647 Spermidine + 0.241799 L-Isoleucine + 0.00309647 5-Methyltetrahydrofolate + 0.0192228 dCTP + 0.0128152 TTP + 0.00309647 Siroheme + 0.0250106 Bactoprenyl diphosphate + 0.00309647 Fe2+ + 0.00309647 fe3 + 0.00309647 ACP + 0.00309647 2-Demethylmenaquinone 8 + 0.0250106 core oligosaccharide lipid A + 0.00309647 Menaquinone 8 + 0.010648 phosphatidylethanolamine dioctadecanoyl + 0.010648 Phosphatidylglycerol dioctadecanoyl + 0.00309647 Ubiquinone-8 + 0.0250106 Peptidoglycan polymer (n subunits) + 0.010648 Diisoheptadecanoylphosphatidylethanolamine + 0.010648 Dianteisoheptadecanoylphosphatidylethanolamine + 0.010648 Diisoheptadecanoylphosphatidylglycerol + 0.010648 Dianteisoheptadecanoylphosphatidylglycerol + 0.010648 Stearoylcardiolipin (B. subtilis) + 0.010648 Isoheptadecanoylcardiolipin (B. subtilis) + 0.010648 Anteisoheptadecanoylcardiolipin (B. subtilis) + Protein biosynthesis + DNA replication + RNA transcription => 40 ADP + 39.9969 Phosphate + 0.484594 PPi + 40 H+ + 0.00309647 Dimethylbenzimidazole + 0.00309647 Cobinamide + Biomass + 0.00309647 apo-ACP + 0.0250106 Peptidoglycan polymer (n-1 subunits)